The Consensus Genome-Scale Metabolic Model of Yeast (hongzhonglu/digital_cell_course): tRNA metabolism
Organism: Saccharomyces cerevisiae S288C
29 reactions and 29 genes.

- ATP + L-asparagine + tRNA(Asn) -> AMP + Asn-tRNA(Asn) + diphosphate in the cytoplasm. Asparaginyl-tRNA synthetase (EC 6.1.1.22), encoded by DED81. PMID 9605503. KEGG R03648; MetaNetX MNXR96064.
- ATP + L-asparagine + tRNA(Asn) -> AMP + Asn-tRNA(Asn) + diphosphate in the mitochondrion. asparaginyl-tRNA synthetase, miotchondrial (EC 6.1.1.22), encoded by SLM5. PMID 9605503. KEGG R03648; MetaNetX MNXR96064.
- ATP + L-aspartate + tRNA(Asp) -> AMP + Asp-tRNA(Asp) + diphosphate in the cytoplasm. Aspartyl-tRNA synthetase (EC 6.1.1.12), encoded by DPS1. PMID 3902099. KEGG R05577; MetaNetX MNXR96101.
- ATP + L-cysteine + tRNA(Cys) -> AMP + Cys-tRNA(Cys) + diphosphate in the cytoplasm. cysteinyl-tRNA synthetase (EC 6.1.1.16), encoded by CRS1. PMID 9523015. KEGG R03650; MetaNetX MNXR97018.
- ATP + L-glutamine + tRNA(Gln) -> AMP + diphosphate + Gln-tRNA(Gln) in the cytoplasm. glutaminyl-tRNA synthetase (EC 6.1.1.18), encoded by GLN4. PMID 2991203. KEGG R03652; MetaNetX MNXR100257.
- ATP + L-glutamate + tRNA(Glu) -> AMP + diphosphate + Glu-tRNA(Glu) in the cytoplasm. glutamyl-tRNA synthetase (EC 6.1.1.17), encoded by GUS1. KEGG R05578; MetaNetX MNXR100295.
- ATP + L-histidine + tRNA(His) -> AMP + diphosphate + His-tRNA(His) in the cytoplasm. histidyl-tRNA synthetase (EC 6.1.1.21), encoded by HTS1. PMID 1459448. KEGG R03655; MetaNetX MNXR100643.
- ATP + L-histidine + tRNA(His) -> AMP + diphosphate + His-tRNA(His) in the mitochondrion. histidyl-tRNA synthetase (EC 6.1.1.21), encoded by HTS1. PMID 1459448. KEGG R03655; MetaNetX MNXR100643.
- ATP + L-isoleucine + tRNA(Ile) -> AMP + diphosphate + Ile-tRNA(Ile) in the cytoplasm. isoleucyl-tRNA synthetase (EC 6.1.1.5), encoded by ILS1. PMID 7619074. KEGG R03656; MetaNetX MNXR100820.
- ATP + L-leucine + tRNA(Leu) -> AMP + diphosphate + Leu-tRNA(Leu) in the cytoplasm. leucyl-tRNA synthetase (EC 6.1.1.4), encoded by CDC60. PMID 9742237. KEGG R03657; MetaNetX MNXR101053.
- ATP + L-lysine + tRNA(Lys) -> AMP + diphosphate + Lys-tRNA(Lys) in the cytoplasm. lysyl-tRNA synthetase (EC 6.1.1.6), encoded by KRS1. PMID 2903861. KEGG R03658; MetaNetX MNXR101264.
- ATP + L-methionine + tRNA(Met) -> AMP + diphosphate + Met-tRNA(Met) in the cytoplasm. methionyl-tRNA synthetase (EC 6.1.1.10), encoded by MES1. PMID 6304034. KEGG R03659; MetaNetX MNXR101488.
- ATP + L-phenylalanine + tRNA(Phe) -> AMP + diphosphate + Phe-tRNA(Phe) in the cytoplasm. phenylalanyl-tRNA synthetase (EC 6.1.1.20), encoded by FRS2 and FRS1. PMID 3049607. KEGG R03660; MetaNetX MNXR102634.
- ATP + L-phenylalanine + tRNA(Phe) -> AMP + diphosphate + Phe-tRNA(Phe) in the mitochondrion. phenylalanyl-tRNA synthetase (EC 6.1.1.20), encoded by MSF1. PMID 3029120. KEGG R03660; MetaNetX MNXR102634.
- ATP + L-proline + tRNA(Pro) -> AMP + diphosphate + Pro-tRNA(Pro) in the cytoplasm. prolyl-tRNA synthetase (EC 6.1.1.15), encoded by YHR020W. KEGG R03661; MetaNetX MNXR103208. model.S(601,719) curated (PR #222)
- ATP + L-serine + tRNA(Ser) -> AMP + diphosphate + Ser-tRNA(Ser) in the cytoplasm. seryl-tRNA synthetase (EC 6.1.1.11), encoded by SES1 or DIA4. PMID 3031581. KEGG R03662; MetaNetX MNXR104350.
- ATP + L-threonine + tRNA(Thr) -> AMP + diphosphate + Thr-tRNA(Thr) in the cytoplasm. threonyl-tRNA synthetase (EC 6.1.1.3), encoded by THS1. PMID 2995918. KEGG R03663; MetaNetX MNXR104848.
- ATP + L-tryptophan + tRNA(Trp) -> AMP + diphosphate + Trp-tRNA(Trp) in the cytoplasm. tryptophanyl-tRNA synthetase (EC 6.1.1.2), encoded by WRS1. PMID 9046085. KEGG R03664; MetaNetX MNXR104948.
- ATP + L-valine + tRNA(Val) -> AMP + diphosphate + Val-tRNA(Val) in the cytoplasm. valyl-tRNA synthetase (EC 6.1.1.9), encoded by VAS1. PMID 3294828. KEGG R03665; MetaNetX MNXR105186.
- ATP + L-valine + tRNA(Val) -> AMP + diphosphate + Val-tRNA(Val) in the mitochondrion. valyl-tRNA synthetase (EC 6.1.1.9), encoded by VAS1. PMID 3294828. KEGG R03665; MetaNetX MNXR105186.
- ATP + H2O + L-glutamyl-tRNA(Gln) + L-glutamine -> ADP + H+ + L-glutamate + phosphate + Gln-tRNA(Gln) in the mitochondrion. Glutamyl-tRNA(Gln) amidotransferase subunit B, mitochondrial (Glu-AdT subunit B) (EC 6.3.5.-) (Cytochrome c oxidase assembly factor PET112), encoded by PET112. added after new annotation (PR #142) | model.S(606,3523) curated (PR #222)
- ATP + L-glutamate + tRNA(Glu) -> AMP + diphosphate + Glu-tRNA(Glu) in the mitochondrion. glutamyl-tRNA synthetase (EC 6.1.1.17), encoded by MSE1. PMID 7607232. KEGG R05578; MetaNetX MNXR100295.
- H2O + Glycyl-tRNA(Ala) <-> H+ + L-glycine + tRNA(Ala) in the cytoplasm. D-aminoacyl-tRNA deacylase (DTD) (EC 3.1.1.96) (D-tyrosyl-tRNA(Tyr) deacylase) (Gly-tRNA(Ala) deacylase) (EC 3.1.1.-), encoded by DTD1. added after new annotation (PR #142) | model.S(601,3584) curated (PR #222)
- ATP + L-glycine + tRNA(Gly) -> AMP + diphosphate + Gly-tRNA(Gly) in the cytoplasm. glycyl-tRNA synthetase (EC 6.1.1.14), encoded by GRS1 or GRS2. PMID 10874035. KEGG R03654; MetaNetX MNXR100365.
- ATP + L-alanine + tRNA(Ala) -> Ala-tRNA(Ala) + AMP + diphosphate in the cytoplasm. alanyl-tRNA synthetase (EC 6.1.1.7), encoded by ALA1. PMID 7761427. KEGG R03038; MetaNetX MNXR107903.
- H2O + D-tyrosyl-tRNA(Tyr) <-> H+ + tRNA(Tyr) + D-tyrosine in the cytoplasm. D-aminoacyl-tRNA deacylase (DTD) (EC 3.1.1.96) (D-tyrosyl-tRNA(Tyr) deacylase) (Gly-tRNA(Ala) deacylase) (EC 3.1.1.-), encoded by DTD1. added after new annotation (PR #142)
- ATP + L-tyrosine + tRNA(Tyr) -> AMP + diphosphate + Tyr-tRNA(Tyr) in the cytoplasm. tyrosyl-tRNA synthetase (EC 6.1.1.1), encoded by TYS1. PMID 8509419. KEGG R02918; MetaNetX MNXR105001.
- ATP + L-arginine + tRNA(Arg) -> AMP + Arg-tRNA(Arg) + diphosphate in the cytoplasm. arginyl-tRNA synthetase (EC 6.1.1.19), encoded by YDR341C. KEGG R03646; MetaNetX MNXR95950.
- Arg-tRNA(Arg) + generic protein <-> H+ + tRNA(Arg) + L-Arginyl-protein in the cytoplasm. L-arginyl-tRNA(Arg):protein arginyltransferase (EC 2.3.2.8), encoded by ATE1. KEGG R03862; MetaNetX MNXR108483. added after new annotation (PR #142)